Published model iVM679: Selenoamino acid metabolism
Organism: an organism that the file does not name
1 reaction.
The model file names no subsystems; reactions are grouped by the subsystem or pathway that their identifiers have in BiGG, VMH, KEGG or MetaCyc, so a group may be only a fragment of its pathway.

- atp + h2o + seln → amp + pi + selnp in the cytoplasm. Selenophosphate synthase (EC 2.7.9.3), no gene assigned.